Glyoxylate and dicarboxylate metabolism in Enterococcus faecium E980
Subsystem of AGORA2 Enterococcus faecium E980, a genome-scale metabolic model of Enterococcus faecium E980, version 2.01. It holds 5 reactions and 7 genes.

1. Formamide hydro-lyase
   Formamide ⇌ hydrogen cyanide + H2O  (cytosol)
   Genes: EFME980_RS08070

2. Glycoaldehyde:CO2 ligase, EC 4.1.1.40
   CO2 + glycolaldehyde → H+ + 3-hydroxypyruvate  (cytosol)
   Genes: EFME980_RS06115 or WP_002329368.1

3. Phosphoglycolate Phosphatase, EC 3.1.3.18
   2-phosphonatoglycolate(3-) + H2O → glycolate + phosphate  (cytosol)
   Genes: WP_002291998.1

4. tartronate semialdehyde reductase irreversible
   2-Hydroxy-3-oxopropanoate + H+ + NADH → D-glycerate + NAD+  (cytosol)
   Genes: (EFME980_RS11655 or WP_002292120.1 or EFME980_RS07610) or (EFME980_RS07610 or WP_002292120.1 or EFME980_RS11655)

5. tartronate semialdehyde reductase, NADP, EC 1.1.1.60
   2-Hydroxy-3-oxopropanoate + H+ + NADPH ⇌ D-glycerate + NADP+  (cytosol)
   Genes: (EFME980_RS11655 or WP_002292120.1 or EFME980_RS07610) or (EFME980_RS07610 or EFME980_RS11655 or WP_002292120.1)

Genes: EFME980_RS08070, EFME980_RS06115, WP_002329368.1, WP_002291998.1, EFME980_RS11655, WP_002292120.1, EFME980_RS07610